Gut microbiome atlas model msp_0161: Sulfur metabolism
Organism: [Eubacterium] sp. CAG:248 (metagenomic species pangenome msp_0161)
9 reactions.
The model file names no subsystems; reactions are grouped by the subsystem or pathway that their identifiers have in BiGG, VMH, KEGG or MetaCyc, so a group may be only a fragment of its pathway.

1. 3'-Phospho-5'-adenylyl sulfate 3'(2')-phosphohydrolase, EC 3.1.3.7
   H2O + 3-phosphoadenylylsulfate => Phosphate + H+ + APS  (cytosol)

2. AMP,sulfite:(FAD) oxidoreductase, EC 1.8.99.2
   APS + FADH2 => FAD + AMP + Sulfite  (cytosol)

3. hydrogen-sulfide:NADP+ oxidoreductase, EC 1.8.1.2, 1.8.2.2
   3 NADPH + 4 H+ + Sulfite => 3 H2O + 3 NADP + H2S  (cytosol)

4. thiosulfate:cyanide sulfurtranserase, EC 2.8.1.1
   Sulfite + Thiocyanate => HCN + H2S2O3  (cytosol)

5. Hydrogen-sulfide:ferredoxin oxidoreductase, EC 1.8.7.1
   6 H+ + Sulfite + 6 Reducedferredoxin => 3 H2O + H2S + 6 Oxidizedferredoxin  (cytosol)

6. Sulfur:oxygen oxidoreductase, EC 1.13.11.18
   H2O + O2 + S => H+ + Sulfite  (cytosol)

7. L-Homocysteine hydrogen-sulfide-lyase (deaminating), EC 4.4.1.2
   H2O + Homocysteine => NH3 + 2-Oxobutyrate + H2S  (cytosol)

8. adenosine 3',5'-bisphosphate,sulfite:oxidized-thioredoxin oxidoreductase, EC 1.8.4.8
   3-phosphoadenylylsulfate + trdrd => Adenosine 3-5-bisphosphate + Sulfite + trdox  (cytosol)

9. alkanesulfonate, reduced-FMN:oxygen oxidoreductase, EC 1.14.14.5
   O2 + FMNH2 + Alkanesulfonate => H2O + FMN + Sulfite + RCHO  (cytosol)